A KEGG organism pathway
Organism: Cheilinus undulatus (humphead wrasse) (Eukaryotes > Animals > Fishes > other Teleostei) (part 13 of 13)
Derived from the reference map by orthology, which does not show that the pathway is active here.

[Further reactions]
  11H-14,15-EETA <=> 15(S)-HPETE. 15(S)-HPETE <=> 11H-14,15-EETA (R07043, EC 1.14.14.1). Catalysed by cytochrome P450 family 2 subfamily J: 121511981, 121511983, 121511984, 121511985.
  15(S)-HPETE <=> Arachidonate. Arachidonate + Oxygen <=> 15(S)-HPETE (R01593, EC 1.13.11.33). Catalysed by arachidonate 15-lipoxygenase (second type) / 8-lipoxygenase (S-type): 121507916, 121508342, 121508343, 121508538, 121508638, 121508696, 121508734, 121508827, zgc:152891.
  15(S)-HPETE <=> (15S)-15-Hydroxy-5,8,11-cis-13-trans-eicosatetraenoate. 2 Glutathione + 15(S)-HPETE <=> Glutathione disulfide + (15S)-15-Hydroxy-5,8,11-cis-13-trans-eicosatetraenoate + H2O (R07035, EC 1.11.1.12). Catalysed by phospholipid-hydroperoxide glutathione peroxidase: gpx4a, 121520718.
  15(S)-HPETE <=> 15H-11,12-EETA (R07042, EC 1.14.14.1). Catalysed by cytochrome P450 family 2 subfamily J: 121511981, 121511983, 121511984, 121511985.
  15H-11,12-EETA <=> 11,12,15-THETA. 15H-11,12-EETA + H2O <=> 11,12,15-THETA (R07044, EC 1.14.14.1). Catalysed by cytochrome P450 family 2 subfamily J: 121511981, 121511983, 121511984, 121511985.
  11H-14,15-EETA <=> 11,14,15-THETA. 11H-14,15-EETA + H2O <=> 11,14,15-THETA (R07045, EC 1.14.14.1). Catalysed by cytochrome P450 family 2 subfamily J: 121511981, 121511983, 121511984, 121511985.
  19(S)-HETE <=> Arachidonate. Arachidonate + [Reduced NADPH---hemoprotein reductase] + Oxygen <=> 19(S)-HETE + [Oxidized NADPH---hemoprotein reductase] + H2O (R07046, EC 1.14.14.1, 1.14.14.80). Catalysed by cytochrome P450 family 2 subfamily J: 121511981, 121511983, 121511984, 121511985; long-chain fatty acid omega-monooxygenase: cyp2u1.
  9(10)-EpOME <=> Linoleate. Linoleate + Oxygen + NADPH + H+ <=> 9(10)-EpOME + NADP+ + H2O (R07055, EC 1.14.14.1). Catalysed by cytochrome P450 family 2 subfamily J: 121511981, 121511983, 121511984, 121511985; cytochrome P450 family 3 subfamily A: 121507778, 121507903, 121507904, 121508311, 121510858, 121511323, 121518053.
  12(13)-EpOME <=> Linoleate. Linoleate + Oxygen + NADPH + H+ <=> 12(13)-EpOME + NADP+ + H2O (R07056, EC 1.14.14.1). Catalysed by cytochrome P450 family 2 subfamily J: 121511981, 121511983, 121511984, 121511985; cytochrome P450 family 3 subfamily A: 121507778, 121507903, 121507904, 121508311, 121510858, 121511323, 121518053.
  1-(1-Alkenyl)-sn-glycero-3-phosphoethanolamine <=> O-1-Alk-1-enyl-2-acyl-sn-glycero-3-phosphoethanolamine. O-1-Alk-1-enyl-2-acyl-sn-glycero-3-phosphoethanolamine + H2O <=> 1-(1-Alkenyl)-sn-glycero-3-phosphoethanolamine + Carboxylate (R07379, EC 3.1.1.4). Catalysed by secretory phospholipase A2: pla2g12a, 121508778, 121509807, 121509808, 121510258, pla2g12b, proca1, pla2g3, 121525524, pla2g10; phospholipase B1, membrane-associated: 121521159, plb1; cytosolic phospholipase A2: 121503972, pla2g4ab, 121529060, 121529061, 121529063; calcium-independent phospholipase A2: pla2g6; HRAS-like suppressor 3: plaat1l, 121516197, 121526468.
  1-(1-Alkenyl)-sn-glycero-3-phosphoethanolamine <=> 1-(1-Alkenyl)-sn-glycerol. 1-(1-Alkenyl)-sn-glycero-3-phosphoethanolamine + H2O <=> 1-(1-Alkenyl)-sn-glycerol + Ethanolamine phosphate (R07380, EC 3.1.4.-). Catalysed by ectonucleotide pyrophosphatase/phosphodiesterase family member 6: enpp6 (121516174).
  1-(1-Alkenyl)-sn-glycero-3-phosphoethanolamine <=> 1-(1-Alkenyl)-sn-glycero-3-phosphate. 1-(1-Alkenyl)-sn-glycero-3-phosphoethanolamine + H2O <=> 1-(1-Alkenyl)-sn-glycero-3-phosphate + Ethanolamine (R07388, EC 3.1.4.39). Catalysed by ectonucleotide pyrophosphatase/phosphodiesterase family member 2: enpp2 (121513983), 121523992; lysophospholipase D: gdpd1 (121525473), gdpd3a (121529071).
  4-Fluoromuconolactone <=> 2-Maleylacetate. 4-Fluoromuconolactone + H2O <=> 2-Maleylacetate + Hydrofluoric acid (R08121, EC 3.1.1.45). Catalysed by carboxymethylenebutenolidase: cmbl.
  9-cis-Retinol <=> 9-cis-Retinal. 9-cis-Retinol + NAD+ <=> 9-cis-Retinal + NADH + H+ (R08382, EC 1.1.1.315). Catalysed by 11-cis-retinol dehydrogenase / 3alpha-hydroxysteroid dehydrogenase: rdh5.
  9-cis-Retinal <=> 9-cis-Retinoic acid. 9-cis-Retinal + Oxygen + H2O <=> 9-cis-Retinoic acid + Hydrogen peroxide (R08384, EC 1.2.3.1). Catalysed by aldehyde oxidase: aox6.
  9-cis-Retinal <=> 9-cis-Retinoic acid. 9-cis-Retinal + NAD+ + H2O <=> 9-cis-Retinoic acid + NADH + H+ (R08385, EC 1.2.1.36). Catalysed by retinal dehydrogenase: 121509741, aldh1a2, aldh1a3.
  9-cis-Retinol <=> 9-cis-Retinal. 9-cis-Retinol + NADP+ <=> 9-cis-Retinal + NADPH + H+ (R08383, EC 1.1.1.-). Catalysed by dehydrogenase/reductase SDR family member 4: dhrs4; retinol dehydrogenase 12: si:ch211-107o10.3, crdhl, 121515322, rdh12, 121526968, 121527289, zgc:112332, si:dkey-73n8.3.
  Allopregnanolone <=> 5alpha-Pregnane-3alpha,17alpha-diol-20-one. Allopregnanolone + [Reduced NADPH---hemoprotein reductase] + Oxygen <=> 5alpha-Pregnane-3alpha,17alpha-diol-20-one + [Oxidized NADPH---hemoprotein reductase] + H2O (R13213, EC 1.14.14.19). Catalysed by steroid 17alpha-monooxygenase / 17alpha-hydroxyprogesterone deacetylase: 121504405, cyp17a1.
  N-Acetyl-D-galactosamine <=> N-Acetyl-alpha-D-galactosamine 1-phosphate. N-Acetyl-D-galactosamine + ATP <=> N-Acetyl-alpha-D-galactosamine 1-phosphate + ADP (R08967, EC 2.7.1.157). Catalysed by N-acetylgalactosamine kinase: galk2 (121514988).
  Links Long-chain acyl-CoA and CoA. Long-chain acyl-CoA + H2O <=> Long-chain fatty acid + CoA (R09450, EC 3.1.2.2). Catalysed by acyl-coenzyme A thioesterase 1/2/4: 121515505, 121519809, 121519810, 121520363, 121520714, acot20; acyl-coenzyme A thioesterase THEM4: them4 (121513201); acyl-coenzyme A thioesterase 7: acot7; acyl-coenzyme A thioesterase MBLAC2: mblac2 (121509966).
  Prostaglandin F2alpha <=> Prostaglandin H2. Thioredoxin + Prostaglandin H2 <=> Thioredoxin disulfide + Prostaglandin F2alpha (R09506, EC 1.11.1.20). Catalysed by prostamide/prostaglandin F2alpha synthase: prxl2b (121504156).
  FADH2 <=> FAD. FAD + NADPH + H+ <=> FADH2 + NADP+ (R09520, EC 1.5.1.30). Catalysed by biliverdin reductase / flavin reductase: blvrb.
  Phosphatidylinositol-3,4,5-trisphosphate <=> 1-Phosphatidyl-1D-myo-inositol 3,4-bisphosphate. Phosphatidylinositol-3,4,5-trisphosphate + H2O <=> 1-Phosphatidyl-1D-myo-inositol 3,4-bisphosphate + Orthophosphate (R09827, EC 3.1.3.36, 3.1.3.86). Catalysed by inositol polyphosphate 5-phosphatase INPP5B/F: inpp5b, ocrl; phosphatidylinositol-3,4,5-trisphosphate 5-phosphatase 1: inpp5d (121512360); phosphatidylinositol-3,4,5-trisphosphate 5-phosphatase 2: inppl1b (121516077), inppl1a (121524063); inositol polyphosphate 5-phosphatase INPP5E: inpp5e; synaptojanin: synj1.
  Leukotriene C4 <=> Leukotriene D4. Leukotriene C4 + H2O <=> Leukotriene D4 + L-Glutamate (R09875, EC 3.4.19.14). Catalysed by gamma-glutamyltranspeptidase / glutathione hydrolase / leukotriene-C4 hydrolase: ggt5a, ggt1a, ggt5b, ggt1b.
  2,3-Epoxymenaquinone <=> Menaquinol. 2,3-Epoxymenaquinone + Gla protein + H2O <=> Menaquinol + Gla protein precursor + CO2 + Oxygen (R09991, EC 4.1.1.90). Catalysed by vitamin K-dependent gamma-carboxylase: ggcx.
  2,3-Epoxymenaquinone <=> Menaquinone. 2,3-Epoxymenaquinone + Dithiothreitol <=> Menaquinone + Oxidized dithiothreitol + H2O (R09992, EC 1.17.4.4). Catalysed by vitamin-K-epoxide reductase (warfarin-sensitive): vkorc1l1, vkorc1.
  Linamarin <=> Acetone cyanohydrin. Linamarin + H2O <=> Acetone cyanohydrin + beta-D-Glucose (R10040, EC 3.2.1.21). Catalysed by beta-glucosidase: gba3.
  N-Acetylaspartylglutamate <=> N-Acetyl-L-aspartate. ATP + N-Acetyl-L-aspartate + L-Glutamate <=> ADP + Orthophosphate + N-Acetylaspartylglutamate (R10678, EC 6.3.2.41). Catalysed by beta-citrylglutamate/N-acetylaspartylglutamate synthase: rimkla.
  Very-long-chain (3R)-3-hydroxyacyl-CoA <=> Very-long-chain 3-oxoacyl-CoA. Very-long-chain (3R)-3-hydroxyacyl-CoA + NADP+ <=> Very-long-chain 3-oxoacyl-CoA + NADPH + H+ (R10826, EC 1.1.1.330). Catalysed by 17beta-estradiol 17-dehydrogenase / very-long-chain 3-oxoacyl-CoA reductase: hsd17b12b, hsd17b12a, hsd20b2.
  Very-long-chain (3R)-3-hydroxyacyl-CoA <=> Very-long-chain trans-2,3-dehydroacyl-CoA. Very-long-chain (3R)-3-hydroxyacyl-CoA <=> Very-long-chain trans-2,3-dehydroacyl-CoA + H2O (R10827, EC 4.2.1.134). Catalysed by very-long-chain (3R)-3-hydroxyacyl-CoA dehydratase: hacd4 (121504566), 121512546, hacd3 (121515619), hacd2 (121522168), hacd1 (121527157).
  1-Phosphatidyl-1D-myo-inositol 3,5-bisphosphate <=> 1-Phosphatidyl-1D-myo-inositol 5-phosphate. 1-Phosphatidyl-1D-myo-inositol 3,5-bisphosphate + H2O <=> 1-Phosphatidyl-1D-myo-inositol 5-phosphate + Orthophosphate (R10928, EC 3.1.3.95). Catalysed by myotubularin: mtm1; myotubularin-related protein 1/2: mtmr1a (121506639), mtmr2 (121519327); myotubularin-related protein 3/4: mtmr3 (121509993), mtmr4 (121518582); myotubularin-related protein 6/7/8: 121508899, mtmr7a (121516170), mtmr6 (121527400); myotubularin-related protein 14: mtmr14 (121504426).
  1-Phosphatidyl-1D-myo-inositol 5-phosphate <=> 1-Phosphatidyl-D-myo-inositol 4,5-bisphosphate. ATP + 1-Phosphatidyl-1D-myo-inositol 5-phosphate <=> ADP + 1-Phosphatidyl-D-myo-inositol 4,5-bisphosphate (R05803, EC 2.7.1.149). Catalysed by 1-phosphatidylinositol-5-phosphate 4-kinase: 121507305, 121508640, pip4k2ca (121517915), pip4k2aa (121527688).
  (S)-2-Aminobutanoate <=> 2-Oxobutanoate. (S)-2-Aminobutanoate + 2-Oxoglutarate <=> 2-Oxobutanoate + L-Glutamate (R10991, EC 2.6.1.42). Catalysed by branched-chain amino acid aminotransferase: bcat1, bcat2.
  (S)-2-Aminobutanoate <=> 2-Oxobutanoate. L-Alanine + 2-Oxobutanoate <=> Pyruvate + (S)-2-Aminobutanoate (R10992, EC 2.6.1.44). Catalysed by alanine-glyoxylate transaminase / (R)-3-amino-2-methylpropionate-pyruvate transaminase: 121524781, 121525364.
  (S)-2-Aminobutanoate <=> gamma-L-Glutamyl-L-2-aminobutyrate. ATP + L-Glutamate + (S)-2-Aminobutanoate <=> ADP + Orthophosphate + gamma-L-Glutamyl-L-2-aminobutyrate (R10993, EC 6.3.2.2). Catalysed by glutamate---cysteine ligase catalytic subunit: gclc; glutamate---cysteine ligase regulatory subunit: gclm.
  gamma-L-Glutamyl-L-2-aminobutyrate <=> Ophthalmate. ATP + gamma-L-Glutamyl-L-2-aminobutyrate + Glycine <=> ADP + Orthophosphate + Ophthalmate (R10994, EC 6.3.2.3). Catalysed by glutathione synthase: gss.
  1-Phosphatidyl-1D-myo-inositol 3,5-bisphosphate <=> 1-Phosphatidyl-1D-myo-inositol 3-phosphate. 1-Phosphatidyl-1D-myo-inositol 3,5-bisphosphate + H2O <=> 1-Phosphatidyl-1D-myo-inositol 3-phosphate + Orthophosphate (R12124, EC 3.1.3.-). Catalysed by phosphatidylinositol 3,5-bisphosphate 5-phosphatase: fig4a (121521449).
  Polyprenol <=> Dolichol. Dolichol + NADP+ <=> Polyprenol + NADPH + H+ (R12299, EC 1.3.1.94). Catalysed by 3-oxo-5-alpha-steroid 4-dehydrogenase 3 / polyprenol reductase: srd5a3.
  Dolichol <=> Dolichyl phosphate. CTP + Dolichol <=> CDP + Dolichyl phosphate (R01018, EC 2.7.1.108). Catalysed by dolichol kinase: dolk (121524786).
  Dolichol <=> Dolichal. Dolichol + NADP+ <=> Dolichal + NADPH + H+ (R13403, EC 1.1.1.441). Catalysed by polyprenol dehydrogenase [NAD(P)H]: 121522803.
  Dolichal <=> ditrans,polycis-Polyprenal. Dolichal + NADP+ <=> ditrans,polycis-Polyprenal + NADPH + H+ (R13444, EC 1.3.1.94). Catalysed by 3-oxo-5-alpha-steroid 4-dehydrogenase 3 / polyprenol reductase: srd5a3.
  C22972 <=> C22966 + Hexadecanoic acid. C22972 + H2O <=> C22966 + Hexadecanoic acid (R12687, EC 3.-.-.-). Catalysed by GPI inositol-deacylase: pgap1.
  C22966 <=> C22967. C22966 + H2O <=> C22967 + Unsaturated fatty acid (R13395, EC 3.1.1.-). Catalysed by post-GPI attachment to proteins factor 3: pgap3.
  Daidzin <=> Daidzein. Daidzin + H2O <=> Daidzein + beta-D-Glucose (R13051, EC 3.2.1.21). Catalysed by beta-glucosidase: gba3.
  5alpha-Pregnane-3,20-dione <=> 5alpha-Pregnan-17alpha-ol-3,20-dione. 5alpha-Pregnane-3,20-dione + [Reduced NADPH---hemoprotein reductase] + Oxygen <=> 5alpha-Pregnan-17alpha-ol-3,20-dione + [Oxidized NADPH---hemoprotein reductase] + H2O (R13212, EC 1.14.14.19). Catalysed by steroid 17alpha-monooxygenase / 17alpha-hydroxyprogesterone deacetylase: 121504405, cyp17a1.
  (GlcN)1 (Man)3 (EtN)2 (P)2 (protein)1 (Ino-P)1 <=> (GalNAc)1 (GlcN)1 (Man)3 (EtN)2 (P)2 (protein)1 (Ino-P)1. UDP-N-acetyl-D-galactosamine + G13046 <=> UDP + G13350 (R13390). Catalysed by post-GPI attachment to proteins factor 4: pgap4 (121508863).
  (GalNAc)1 (GlcN)1 (Man)3 (EtN)2 (P)2 (protein)1 (Ino-P)1 <=> (Gal)1 (GalNAc)1 (GlcN)1 (Man)3 (EtN)2 (P)2 (protein)1 (Ino-P)1. UDP-D-galactose + G13350 <=> UDP + G13351 (R13391, EC 2.4.1.62). Catalysed by ganglioside galactosyltransferase: b3galt4.
  Polyprenol <=> ditrans,polycis-Polyprenal. Polyprenol + NAD+ <=> ditrans,polycis-Polyprenal + NADH + H+ (R13402, EC 1.1.1.441). Catalysed by polyprenol dehydrogenase [NAD(P)H]: 121522803.
  21-Deoxycortisol <=> 11beta-Hydroxyandrost-4-ene-3,17-dione. 21-Deoxycortisol + [Reduced NADPH---hemoprotein reductase] + Oxygen <=> 11beta-Hydroxyandrost-4-ene-3,17-dione + Acetate + [Oxidized NADPH---hemoprotein reductase] + H2O (R13460, EC 1.14.14.32). Catalysed by steroid 17alpha-monooxygenase / 17alpha-hydroxyprogesterone deacetylase: 121504405, cyp17a1.
  Acyl-[acyl-carrier protein] + Malonyl-[acyl-carrier protein] <=> 3-Oxoacyl-[acyl-carrier protein] + CO2 + Acyl-carrier protein (R02768, EC 2.3.1.179). Catalysed by 3-oxoacyl-[acyl-carrier-protein] synthase II: oxsm.

[Other genes on the map]
  uqcrfs1 (121508219): cytochrome b-c1 complex subunit Rieske, mitochondrial [K00411; EC 7.1.1.8]
  121514775: cytochrome b-c1 complex subunit Rieske, mitochondrial-like [K00411; EC 7.1.1.8]
  CYTB (8774896): ubiquinol-cytochrome c reductase cytochrome b subunit [K00412]
  cyc1 (121528386): ubiquinol-cytochrome c reductase cytochrome c1 subunit [K00413]
  uqcrc1 (121506686): ubiquinol-cytochrome c reductase core subunit 1 [K00414]
  121503568: cytochrome b-c1 complex subunit 2, mitochondrial [K00415]
  uqcrb (121524035): ubiquinol-cytochrome c reductase subunit 7 [K00417]
  uqcrq (121516424): ubiquinol-cytochrome c reductase subunit 8 [K00418]
  uqcr10 (121525444): ubiquinol-cytochrome c reductase subunit 9 [K00419]
  scdb (121510848): stearoyl-CoA desaturase b isoform X1 [K00507; EC 1.14.19.1]
  scd (121528834): acyl-CoA desaturase [K00507; EC 1.14.19.1]
  121518892: galactosylgalactosylxylosylprotein 3-beta-glucuronosyltransferase 1 [K00735; EC 2.4.1.135]
  b3gat1a (121527024): galactosylgalactosylxylosylprotein 3-beta-glucuronosyltransferase 1 isoform X1 [K00735; EC 2.4.1.135]
  st6gal2a (121522671): beta-galactoside alpha-2,6-sialyltransferase 2 [K00779; EC 2.4.3.1]
  glceb (121507882): D-glucuronyl C5-epimerase B [K01793; EC 5.1.3.17]
  ATP8 (8774888): F-type H+-transporting ATPase subunit 8 [K02125]
  ATP6 (8774889): F-type H+-transporting ATPase subunit a [K02126]
  atp5pb (121517659): F-type H+-transporting ATPase subunit b [K02127]
  121509472: F-type H+-transporting ATPase subunit c [K02128]
  atp5mc3a (121523094): F-type H+-transporting ATPase subunit c [K02128]
  atp5mc1 (121529401): F-type H+-transporting ATPase subunit c [K02128]
  atp5mf (121503518): F-type H+-transporting ATPase subunit f [K02130]
  atp5pf (121506306): F-type H+-transporting ATPase subunit 6 [K02131]
  121510433: F-type H+-transporting ATPase subunit alpha [K02132]
  atp5f1a (121525236): F-type H+-transporting ATPase subunit alpha [K02132]
  atp5f1b (121506490): ATP synthase subunit beta, mitochondrial [K02133; EC 7.1.2.2]
  121522914: ATP synthase subunit beta, mitochondrial-like [K02133; EC 7.1.2.2]
  hpxa (121522972): hemopexin [K02133; EC 7.1.2.2]
  atp5f1d (121512481): F-type H+-transporting ATPase subunit delta [K02134]
  atp5f1e (121517823): F-type H+-transporting ATPase subunit epsilon [K02135]
  atp5f1c (121505748): F-type H+-transporting ATPase subunit gamma [K02136]
  atp5po (121516418): F-type H+-transporting ATPase subunit O [K02137]
  atp5pd (121507782): F-type H+-transporting ATPase subunit d [K02138]
  atp5mg (121518963): F-type H+-transporting ATPase subunit g [K02140]
  121519707: F-type H+-transporting ATPase subunit g [K02140]
  atp6v1h (121520032): V-type H+-transporting ATPase subunit H [K02144]
  121518645: V-type proton ATPase catalytic subunit A-like [K02145; EC 7.1.2.2]
  atp6v1ab (121527207): V-type proton ATPase catalytic subunit A [K02145; EC 7.1.2.2]
  atp6v1b2a (121511404): V-type H+-transporting ATPase subunit B [K02147]
  121525144: V-type H+-transporting ATPase subunit B [K02147]
  atp6v1c1b (121524597): V-type H+-transporting ATPase subunit C [K02148]
  121526588: V-type H+-transporting ATPase subunit C [K02148]
  atp6v1d (121521321): V-type H+-transporting ATPase subunit D [K02149]
  atp6v1e1b (121505577): V-type H+-transporting ATPase subunit E [K02150]
  atp6v1e1a (121514505): V-type H+-transporting ATPase subunit E [K02150]
  atp6v1f (121505549): V-type H+-transporting ATPase subunit F [K02151]
  atp6v1g1 (121525188): V-type H+-transporting ATPase subunit G [K02152]
  atp6v0e2 (121508198): V-type H+-transporting ATPase subunit e [K02153]
  atp6v0e1 (121516417): V-type H+-transporting ATPase subunit e [K02153]
  121509685: V-type H+-transporting ATPase subunit a [K02154]
  tcirg1b (121516292): V-type H+-transporting ATPase subunit a [K02154]
  atp6v0a2a (121525660): V-type H+-transporting ATPase subunit a [K02154]
  121528803: V-type H+-transporting ATPase subunit a [K02154]
  atp6v0a1a (121529480): V-type H+-transporting ATPase subunit a [K02154]
  atp6v0cb (121528282): V-type H+-transporting ATPase 16kDa proteolipid subunit [K02155]
  121529077: V-type H+-transporting ATPase 16kDa proteolipid subunit [K02155]
  COX1 (8774892): cytochrome c oxidase subunit I [K02256; EC 7.1.1.9]
  121522251: cytochrome c oxidase assembly protein subunit 17 [K02260]
  COX2 (8774886): cytochrome c oxidase subunit 2 [K02261]
  COX3 (8774890): cytochrome c oxidase subunit 3 [K02262]
  cox4i1 (121514637): cytochrome c oxidase subunit 4 isoform 1, mitochondrial [K02263]
  121513664: cytochrome c oxidase subunit 5A, mitochondrial-like [K02264]
  121514613: cytochrome c oxidase subunit 5A, mitochondrial-like [K02264]
  121513788: cytochrome c oxidase subunit 6B1 [K02267]
  121505946: cytochrome c oxidase subunit 6c [K02268]
  121518941: cytochrome c oxidase subunit 7b [K02271]
  121514777: cytochrome c oxidase subunit 8 [K02273]
  si:dkey-85n7.8 (121520897): cytochrome c oxidase subunit 8 [K02273]
  121526765: cytochrome c oxidase subunit 8 [K02273]
  fuom (121511395): fucose mutarotase [K02431; EC 5.1.3.29]
  gnpda1 (121516374): glucosamine-6-phosphate isomerase 1 [K02564; EC 3.5.99.6]
  121526785: glucosamine-6-phosphate isomerase 2 [K02564; EC 3.5.99.6]
  121516215: bifunctional heparan sulfate N-deacetylase/N-sulfotransferase 1-like [K02576; EC 3.5.1.-, 2.8.2.8]
  121511069: bifunctional heparan sulfate N-deacetylase/N-sulfotransferase 2-like [K02577; EC 3.5.1.-, 2.8.2.8]
  ndst3 (121507984): bifunctional heparan sulfate N-deacetylase/N-sulfotransferase 4 [K02579; EC 3.5.1.-, 2.8.2.8]
  slc33a1 (121516243): acetyl-coenzyme A transporter 1 [K03372; EC 2.3.1.-]
  atp6v0b (121520582): V-type H+-transporting ATPase 21kDa proteolipid subunit [K03661]
  atp6ap1a (121517795): V-type H+-transporting ATPase S1 subunit [K03662]
  121518064: V-type H+-transporting ATPase S1 subunit [K03662]
  ndufs4 (121509980): NADH dehydrogenase (ubiquinone) Fe-S protein 4 [K03937]
  ndufs5 (121524270): NADH dehydrogenase (ubiquinone) Fe-S protein 5 [K03938]
  ndufs6 (121524071): NADH dehydrogenase (ubiquinone) Fe-S protein 6 [K03939]
  ndufv3 (121506599): NADH dehydrogenase (ubiquinone) flavoprotein 3 [K03944]
  ndufa1 (121516522): NADH dehydrogenase (ubiquinone) 1 alpha subcomplex subunit 1 [K03945]
  ndufa2 (121518984): NADH dehydrogenase (ubiquinone) 1 alpha subcomplex subunit 2 [K03946]
  ndufa3 (121513379): NADH dehydrogenase (ubiquinone) 1 alpha subcomplex subunit 3 [K03947]
  121504959: NADH dehydrogenase (ubiquinone) 1 alpha subcomplex subunit 4 [K03948]
  ndufa4l2a (121517832): NADH dehydrogenase (ubiquinone) 1 alpha subcomplex subunit 4 [K03948]
  121528721: NADH dehydrogenase (ubiquinone) 1 alpha subcomplex subunit 4 [K03948]
  coxfa4a (121529126): NADH dehydrogenase (ubiquinone) 1 alpha subcomplex subunit 4 [K03948]
  ndufa5 (121505297): NADH dehydrogenase (ubiquinone) 1 alpha subcomplex subunit 5 [K03949]
  ndufa6 (121503645): NADH dehydrogenase (ubiquinone) 1 alpha subcomplex subunit 6 [K03950]
  ndufa7 (121511906): NADH dehydrogenase (ubiquinone) 1 alpha subcomplex subunit 7 [K03951]
  ndufa8 (121524769): NADH dehydrogenase (ubiquinone) 1 alpha subcomplex subunit 8 [K03952]
  ndufa9a (121515122): NADH dehydrogenase (ubiquinone) 1 alpha subcomplex subunit 9 [K03953]
  ndufa10 (121523042): NADH dehydrogenase (ubiquinone) 1 alpha subcomplex subunit 10 [K03954]
  ndufab1b (121503550): NADH dehydrogenase (ubiquinone) 1 alpha/beta subcomplex 1, acyl-carrier protein [K03955]
  ndufa11 (121512628): NADH dehydrogenase (ubiquinone) 1 alpha subcomplex subunit 11 [K03956]
  121521469: NADH dehydrogenase (ubiquinone) 1 beta subcomplex subunit 1 [K03957]
  ndufb2 (121505653): NADH dehydrogenase (ubiquinone) 1 beta subcomplex subunit 2 [K03958]
  ndufb3 (121520085): NADH dehydrogenase (ubiquinone) 1 beta subcomplex subunit 3 [K03959]
  ndufb4 (121527567): NADH dehydrogenase (ubiquinone) 1 beta subcomplex subunit 4 [K03960]
  ndufb5 (121512401): NADH dehydrogenase (ubiquinone) 1 beta subcomplex subunit 5 [K03961]
  ndufb6 (121508642): NADH dehydrogenase (ubiquinone) 1 beta subcomplex subunit 6 [K03962]
  ndufb7 (121508781): NADH dehydrogenase (ubiquinone) 1 beta subcomplex subunit 7 [K03963]
  ndufb8 (121528420): NADH dehydrogenase (ubiquinone) 1 beta subcomplex subunit 8 [K03964]
  ndufb9 (121524407): NADH dehydrogenase (ubiquinone) 1 beta subcomplex subunit 9 [K03965]
  ndufb10 (121529012): NADH dehydrogenase (ubiquinone) 1 beta subcomplex subunit 10 [K03966]
  ndufc1 (121516615): NADH dehydrogenase (ubiquinone) 1 subunit C1 [K03967]
  ndufc2 (121523305): NADH dehydrogenase (ubiquinone) 1 subunit C2 [K03968]
  gpaa1 (121519639): GPI-anchor transamidase subunit GAA1 [K05289]
  pigk (121520432): GPI-anchor transamidase subunit K [K05290]
  pigs (121518825): GPI-anchor transamidase subunit S [K05291]
  pigt (121517486): GPI-anchor transamidase subunit T [K05292]
  pigu (121507510): GPI-anchor transamidase subunit U [K05293]
  121524038: cytochrome c-like [K08738]
  b4galnt3b (121514681): beta-1,4-N-acetylgalactosaminyltransferase 3 [K09656; EC 2.4.1.244]
  b4galnt4a (121515700): N-acetyl-beta-glucosaminyl-glycoprotein 4-beta-N-acetylgalactosaminyltransferase 1 isoform X1 [K09657; EC 2.4.1.244]
  chst10 (121505999): carbohydrate 3-sulfotransferase 10 [K09674; EC 2.8.2.-]
  b3gat2 (121510602): galactosylgalactosylxylosylprotein 3-beta-glucuronosyltransferase 2 [K10157; EC 2.4.1.135]
  ndufb11 (121517778): NADH dehydrogenase (ubiquinone) 1 beta subcomplex subunit 11 [K11351]
  ndufa12 (121505608): NADH dehydrogenase (ubiquinone) 1 alpha subcomplex subunit 12 [K11352]
  ndufa13 (121520750): NADH dehydrogenase (ubiquinone) 1 alpha subcomplex subunit 13 [K11353]
  pdhx (121514533): dihydrolipoamide dehydrogenase-binding protein of pyruvate dehydrogenase complex [K13997]
  si:dkey-96f10.1 (121517406): 6-phosphofructo-2-kinase/fructose-2, 6-bisphosphatase isoform X1 [K19028; EC 2.7.1.105, 3.1.3.46]
  121517434: 6-phosphofructo-2-kinase/fructose-2, 6-bisphosphatase 1-like isoform X1 [K19028; EC 2.7.1.105, 3.1.3.46]
  pfkfb2b (121507415): 6-phosphofructo-2-kinase/fructose-2, 6-bisphosphatase 2 isoform X1 [K19029; EC 2.7.1.105, 3.1.3.46]
  121517380: 6-phosphofructo-2-kinase/fructose-2, 6-bisphosphatase 2-like isoform X1 [K19029; EC 2.7.1.105, 3.1.3.46]
  121506796: 6-phosphofructo-2-kinase/fructose-2, 6-bisphosphatase 4-like isoform X1 [K19030; EC 2.7.1.105, 3.1.3.46]
  pfkfb4b (121507526): 6-phosphofructo-2-kinase/fructose-2, 6-bisphosphatase 4b isoform X1 [K19030; EC 2.7.1.105, 3.1.3.46]

This pathway is Metabolic pathways - Cheilinus undulatus (humphead wrasse).
KEGG pathway cud01100

[Modules complete in this genome]
  Steroid hormone biosynthesis, cholesterol => pregnenolone => progesterone (M00107)
  C21-Steroid hormone biosynthesis, progesterone => cortisol/cortisone (M00109)
  C19/C18-Steroid hormone biosynthesis, pregnenolone => androstenedione => estrone (M00110)
  Serine biosynthesis, glycerate-3P => serine (M00020)
  GABA (gamma-Aminobutyrate) shunt (M00027)
  Thyroid hormone biosynthesis, tyrosine => triiodothyronine/thyroxine (M00043)
  C10-C20 isoprenoid biosynthesis, non-plant eukaryotes (M00367)
  Urea cycle (M00029)
  Methionine degradation (M00035)
  Ubiquinone biosynthesis, eukaryotes, 4-hydroxybenzoate + polyprenyl-PP => ubiquinone (M00128)
  Adenine ribonucleotide biosynthesis, IMP => ADP,ATP (M00049)
  Guanine ribonucleotide biosynthesis, IMP => GDP,GTP (M00050)
  Pyrimidine ribonucleotide biosynthesis, UMP => UDP/UTP,CDP/CTP (M00052)
  Inositol phosphate metabolism, PI=> PIP2 => Ins(1,4,5)P3 => Ins(1,3,4,5)P4 (M00130)
  Inositol phosphate metabolism, Ins(1,3,4,5)P4 => Ins(1,3,4)P3 => myo-inositol (M00131)
  Inositol phosphate metabolism, Ins(1,3,4)P3 => phytate (M00132)
  Polyamine biosynthesis, arginine => ornithine => putrescine (M00134)
  Lysine degradation, lysine => saccharopine => acetoacetyl-CoA (M00032)
  Deoxyribonucleotide biosynthesis, ADP/GDP/CDP/UDP => dATP/dGTP/dCTP/dUTP (M00053)
  Methionine salvage pathway (M00034)
  Leucine degradation, leucine => acetoacetate + acetyl-CoA (M00036)
  beta-Oxidation, acyl-CoA synthesis (M00086)
  GABA biosynthesis, eukaryotes, putrescine => GABA (M00135)
  Lactosylceramide biosynthesis (M00066)
  C1-unit interconversion, eukaryotes (M00141)
  NADH:ubiquinone oxidoreductase, mitochondria (M00142)
  N-glycan precursor biosynthesis (M00055)
  Glycosaminoglycan biosynthesis, linkage tetrasaccharide (M00057)
  Glycosaminoglycan biosynthesis, chondroitin sulfate backbone (M00058)
  Glycosaminoglycan biosynthesis, heparan sulfate backbone (M00059)
  Cysteine biosynthesis, homocysteine + serine => cysteine (M00338)
  Melatonin biosynthesis, animals, tryptophan => serotonin => melatonin (M00037)
  Tryptophan metabolism, tryptophan => kynurenine => 2-aminomuconate (M00038)
  Catecholamine biosynthesis, tyrosine => dopamine => noradrenaline => adrenaline (M00042)
  Tyrosine degradation, tyrosine => homogentisate (M00044)
  Histidine degradation, histidine => N-formiminoglutamate => glutamate (M00045)
  Creatine pathway (M00047)
  NADH dehydrogenase (ubiquinone) Fe-S protein/flavoprotein complex, mitochondria (M00143)
  NADH dehydrogenase (ubiquinone) 1 alpha subcomplex (M00146)
  NADH dehydrogenase (ubiquinone) 1 beta subcomplex (M00147)
  Succinate dehydrogenase (ubiquinone) (M00148)
  Citrate cycle, first carbon oxidation, oxaloacetate => 2-oxoglutarate (M00010)
  Citrate cycle, second carbon oxidation, 2-oxoglutarate => oxaloacetate (M00011)
  Glycolysis, core module involving three-carbon compounds (M00002)
  Gluconeogenesis, oxaloacetate => fructose-6P (M00003)
  Pentose phosphate pathway (Pentose phosphate cycle) (M00004)
  PRPP biosynthesis, ribose-5P => PRPP (M00005)
  Pentose phosphate pathway, oxidative phase, glucose-6P => ribulose-5P (M00006)
  Glycolysis (Embden-Meyerhof pathway), glucose => pyruvate (M00001)
  Glutathione biosynthesis, glutamate => glutathione (M00118)
  Fatty acid elongation in endoplasmic reticulum (M00415)
  Pentose phosphate pathway, non-oxidative phase, fructose-6P => ribose-5P (M00007)
  Citrate cycle (TCA cycle, Krebs cycle) (M00009)
  Cholecalciferol biosynthesis (M00103)
  Proline biosynthesis, glutamate => proline (M00015)
  Coenzyme A biosynthesis, pantothenate => CoA (M00120)
  C5 isoprenoid biosynthesis, mevalonate pathway (M00095)
  Acylglycerol degradation (M00098)
  Sphingosine biosynthesis (M00099)
  Sphingosine degradation (M00100)
  Propanoyl-CoA metabolism, propanoyl-CoA => succinyl-CoA (M00741)
  Purine degradation, xanthine => urea (M00546)
  Cytochrome bc1 complex respiratory unit (M00151)
  UDP-Glc biosynthesis, Glc => UDP-Glc (M00549)
  Betaine biosynthesis, choline => betaine (M00555)
  Glycine cleavage system (M00621)
  Galactose degradation, Leloir pathway, galactose => alpha-D-glucose-1P (M00632)
  UDP-Gal biosynthesis, Gal => UDP-Gal (M00554)
  Sulfoglycolipids biosynthesis, ceramide/1-alkyl-2-acylglycerol => sulfatide/seminolipid (M00067)
  Glycosphingolipid biosynthesis, lacto-series, LacCer => Lc4Cer (M00070)
  Glycosphingolipid biosynthesis, neolacto-series, LacCer => nLc4Cer (M00071)
  N-glycosylation by oligosaccharyltransferase (M00072)
  N-glycan precursor trimming (M00073)
  N-glycan biosynthesis, complex type (M00075)
  Dermatan sulfate degradation (M00076)
  Chondroitin sulfate degradation (M00077)
  V-type ATPase, eukaryotes (M00160)
  Heparan sulfate degradation (M00078)
  Keratan sulfate degradation (M00079)
  Fatty acid biosynthesis, initiation (M00082)
  Fatty acid biosynthesis, elongation (M00083)
  Pyruvate oxidation, pyruvate => acetyl-CoA (M00307)
  Fatty acid elongation in mitochondria (M00085)
  beta-Oxidation (M00087)
  Triacylglycerol biosynthesis (M00089)
  Phosphatidylcholine (PC) biosynthesis, choline => PC (M00090)
  Phosphatidylcholine (PC) biosynthesis, PE => PC (M00091)
  Phosphatidylethanolamine (PE) biosynthesis, ethanolamine => PE (M00092)
  Ceramide biosynthesis (M00094)
  beta-Oxidation, peroxisome, VLCFA (M00861)
  Fatty acid biosynthesis in mitochondria, animals (M00873)
  Heme biosynthesis, animals and fungi, glycine => heme (M00868)
  Tetrahydrobiopterin biosynthesis, GTP => BH4 (M00842)
  Arginine biosynthesis, ornithine => arginine (M00844)
  Glycogen degradation, glycogen => glucose-6P (M00855)
  Glycogen biosynthesis, glucose-1P => glycogen/starch (M00854)
  Lipoic acid biosynthesis, eukaryotes, octanoyl-ACP => dihydrolipoyl-H (M00882)
  Lipoic acid biosynthesis, animals and bacteria, octanoyl-ACP => dihydrolipoyl-H => dihydrolipoyl-E2 (M00883)
  Molybdenum cofactor biosynthesis, GTP => molybdenum cofactor (M00880)
  UDP-GlcNAc biosynthesis, eukaryotes, Fru-6P => UDP-GlcNAc (M00892)
  Pyrimidine deoxyribonucleotide biosynthesis, UDP => dTTP (M00938)
  Proline degradation, proline => glutamate (M00970)
  Proline metabolism (M00972)
  Guanine ribonucleotide degradation, GMP => Urate (M00959)
  CMP-Neu5Ac/Neu5Gc biosynthesis, animals, UDP-GlcNAc => CMP-Neu5Ac => CMP-Neu5Gc (M00955)
  Betaine metabolism, animals, betaine => glycine (M00974)
  Adenine ribonucleotide degradation, AMP => Urate (M00958)
  NAD biosynthesis, tryptophan => quinolinate => NAD (M00912)
  GDP-L-Fuc biosynthesis, GDP-Man => GDP-L-Fuc (M01016)
  GPI-anchor remodeling (M00983)
  UDP-GlcNAc biosynthesis, GlcNAc => UDP-GlcNAc (M01003)
  GDP-Man biosynthesis, Man => GDP-Man (M01015)
  GDP-L-Fuc biosynthesis, L-Fuc => GDP-L-Fuc (M01001)
  GDP-Man biosynthesis, Fru-6P => GDP-Man (M01000)
  C19-Steroid hormone biosynthesis, pregnenolone => testosterone => dihydrotestosterone (M00976)
